One subsystem of AGORA2 Enterococcus faecalis C19315WT, a genome-scale metabolic model of Enterococcus faecalis C19315WT, version 2.01: 3 reactions and 3 genes.

1. Superoxide Dismutase, EC 1.15.1.1
   2 H+ + 2 superoxide => Hydrogen peroxide + O2  (cytosol)
   Genes: Q9C_RS19265
   KEGG R00275; MetaNetX MNXR104498

2. hydrogen peroxide reductase (thioredoxin), EC 1.11.1.7
   Hydrogen peroxide + Reduced thioredoxin => 2 H2O + Oxidized thioredoxin  (cytosol)
   Genes: Q9C_RS10910
   MetaNetX MNXR84323

3. Hydrogen-Peroxide:Hydrogen-Peroxide Oxidoreductase Ec:1.11.1.6
   2 Hydrogen peroxide => 2 H2O + O2  (cytosol)
   Genes: Q9C_RS11500
   MetaNetX MNXR1045

Genes: Q9C_RS19265, Q9C_RS10910, Q9C_RS11500

Subsystem: ROS detoxification